Reduced_model_CF_ZeLa_P4_Bio145 (LewisLabUCSD/iCHO3K): TRANSPORT, EXTRACELLULAR (part 2 of 5)
Organism: an organism or community that the file does not name
852 reactions and 187 genes.

- (s)-lactate [cytosol] + acetate [extracellular space] <=> acetate [cytosol] + (s)-lactate [extracellular space]. Acetate/Lactate extracellular transport, encoded by Slc16a1.
- acetate [extracellular space] + butyrate (n-c4:0) [cytosol] <=> acetate [cytosol] + butyrate (n-c4:0) [extracellular space]. Acetate/Butyrate extracellular transport, encoded by Slc16a1.
- acetate [extracellular space] + retinoate [cytosol] <=> acetate [cytosol] + retinoate [extracellular space]. Acetate/retinoate extracellular transport, encoded by Slc16a1.
- acetate [extracellular space] + (r)-3-hydroxybutanoate [cytosol] <=> acetate [cytosol] + (r)-3-hydroxybutanoate [extracellular space]. Acetate/3-hydroxybutyrate extracellular transport, encoded by Slc16a1.
- (r)-3-hydroxybutanoate [cytosol] + formate [extracellular space] <=> formate [cytosol] + (r)-3-hydroxybutanoate [extracellular space]. Formate/3-hydroxybutyrate extracellular transport, encoded by Slc16a1.
- (r)-3-hydroxybutanoate [cytosol] + propionate (n-c3:0) [extracellular space] <=> (r)-3-hydroxybutanoate [extracellular space] + propionate (n-c3:0) [cytosol]. Major Facilitator(MFS) TCDB:2.A.1.13.1, encoded by Slc16a1.
- acetoacetate [extracellular space] + (r)-3-hydroxybutanoate [cytosol] <=> acetoacetate [cytosol] + (r)-3-hydroxybutanoate [extracellular space]. 3-hydroxybutyrate/Acetoacetate extracellular transport, encoded by Slc16a1.
- acetoacetate [cytosol] + formate [extracellular space] <=> formate [cytosol] + acetoacetate [extracellular space]. Acetoacetate/formate extracellular transport, encoded by Slc16a1.
- acetoacetate [cytosol] + propionate (n-c3:0) [extracellular space] <=> acetoacetate [extracellular space] + propionate (n-c3:0) [cytosol]. Acetoacetate/Pyruvate extracellular transport, encoded by Slc16a1.
- acetoacetate [cytosol] + (s)-lactate [extracellular space] <=> (s)-lactate [cytosol] + acetoacetate [extracellular space]. Acetoacetate/lactate extracellular transport, encoded by Slc16a1.
- acetoacetate [cytosol] + retinoate [extracellular space] <=> acetoacetate [extracellular space] + retinoate [cytosol]. Acetoacetate/retinoate extracellular transport, encoded by Slc16a1.
- acetoacetate [cytosol] + 2-oxoglutarate [extracellular space] <=> 2-oxoglutarate [cytosol] + acetoacetate [extracellular space]. 2-oxoglutarate/Acetoacetate extracellular transport, encoded by Slc16a1.
- acetoacetate [extracellular space] + butyrate (n-c4:0) [cytosol] <=> acetoacetate [cytosol] + butyrate (n-c4:0) [extracellular space]. Butyrate/Acetoacetate extracellular transport, encoded by Slc16a1.
- H+ [extracellular space] + butyrate (n-c4:0) [extracellular space] <=> H+ [cytosol] + butyrate (n-c4:0) [cytosol]. Butyrate transport via proton symport, reversible, encoded by Slc16a1.
- butyrate (n-c4:0) [extracellular space] <=> butyrate (n-c4:0) [cytosol]. HMR_0155, encoded by Slc27a6 or Fabp3 or Slc27a1 or Cd36 or Slc27a3 or LOC100754451 or Fabp1 or Fabp7 or Fabp5 or Slc27a4 or Fabp6 or Fabp4 or Fabp12 or Fabp9.
- butyrate (n-c4:0) [cytosol] + pyruvate [extracellular space] <=> pyruvate [cytosol] + butyrate (n-c4:0) [extracellular space]. Major Facilitator(MFS) TCDB:2.A.1.13.1, encoded by Slc16a1.
- 2-oxoglutarate [extracellular space] + butyrate (n-c4:0) [cytosol] <=> 2-oxoglutarate [cytosol] + butyrate (n-c4:0) [extracellular space]. 2-oxoglutarate/Butyrate extracellular transport, encoded by Slc16a1.
- formate [cytosol] + 2-oxoglutarate [extracellular space] <=> 2-oxoglutarate [cytosol] + formate [extracellular space]. 2-oxoglutarate/Formate extracellular transport, encoded by Slc16a1.
- 2-oxoglutarate [extracellular space] + propionate (n-c3:0) [cytosol] <=> 2-oxoglutarate [cytosol] + propionate (n-c3:0) [extracellular space]. 2-oxoglutarate/Propionate extracellular transport, encoded by Slc16a1.
- (s)-lactate [cytosol] + 2-oxoglutarate [extracellular space] <=> 2-oxoglutarate [cytosol] + (s)-lactate [extracellular space]. 2-oxoglutarate/Lactate extracellular transport, encoded by Slc16a1.
- 2-oxoglutarate [extracellular space] + retinoate [cytosol] <=> 2-oxoglutarate [cytosol] + retinoate [extracellular space]. 2-oxoglutarate/retinoate extracellular transport, encoded by Slc16a1.
- retinoate [cytosol] + pyruvate [extracellular space] <=> pyruvate [cytosol] + retinoate [extracellular space]. Major Facilitator(MFS) TCDB:2.A.1.13.1, encoded by Slc16a1.
- formate [cytosol] + pyruvate [extracellular space] <=> pyruvate [cytosol] + formate [extracellular space]. Major Facilitator (Mfs) Tcdb:2.A.1.13.1, encoded by Slc16a1.
- formate [extracellular space] + propionate (n-c3:0) [cytosol] <=> formate [cytosol] + propionate (n-c3:0) [extracellular space]. Formate/Propionate extracellular transport, encoded by Slc16a1.
- (s)-lactate [cytosol] + formate [extracellular space] <=> formate [cytosol] + (s)-lactate [extracellular space]. Formate/Lactate extracellular transport, encoded by Slc16a1.
- butyrate (n-c4:0) [cytosol] + formate [extracellular space] <=> formate [cytosol] + butyrate (n-c4:0) [extracellular space]. Formate/Butyrate extracellular transport, encoded by Slc16a1.
- butyrate (n-c4:0) [cytosol] + propionate (n-c3:0) [extracellular space] <=> butyrate (n-c4:0) [extracellular space] + propionate (n-c3:0) [cytosol]. Major Facilitator(MFS) TCDB:2.A.1.13.1, encoded by Slc16a1.
- (s)-lactate [extracellular space] + butyrate (n-c4:0) [cytosol] <=> (s)-lactate [cytosol] + butyrate (n-c4:0) [extracellular space]. Butyrate/Acetoacetate extracellular transport, encoded by Slc16a1.
- butyrate (n-c4:0) [extracellular space] + retinoate [cytosol] <=> butyrate (n-c4:0) [cytosol] + retinoate [extracellular space]. Butyrate/retinoate extracellular transport, encoded by Slc16a1.
- (r)-3-hydroxybutanoate [cytosol] + butyrate (n-c4:0) [extracellular space] <=> (r)-3-hydroxybutanoate [extracellular space] + butyrate (n-c4:0) [cytosol]. Butyrate/3-hydroxybutyrate extracellular transport, encoded by Slc16a1.
- (s)-lactate [extracellular space] + (r)-3-hydroxybutanoate [cytosol] <=> (s)-lactate [cytosol] + (r)-3-hydroxybutanoate [extracellular space]. 3-hydroxybutyrate/lactate extracellular transport, encoded by Slc16a1.
- (r)-3-hydroxybutanoate [cytosol] + retinoate [extracellular space] <=> (r)-3-hydroxybutanoate [extracellular space] + retinoate [cytosol]. 3-hydroxybutyrate/retinoate extracellular transport, encoded by Slc16a1.
- formate [extracellular space] + retinoate [cytosol] <=> formate [cytosol] + retinoate [extracellular space]. Formate/retinoate extracellular transport, encoded by Slc16a1.
- retinoate [cytosol] + propionate (n-c3:0) [extracellular space] <=> propionate (n-c3:0) [cytosol] + retinoate [extracellular space]. Major Facilitator(MFS) TCDB:2.A.1.13.1, encoded by Slc16a1.
- propionate (n-c3:0) [cytosol] + pyruvate [extracellular space] <=> pyruvate [cytosol] + propionate (n-c3:0) [extracellular space]. Major Facilitator(MFS) TCDB:2.A.1.13.1, encoded by Slc16a1.
- (s)-lactate [cytosol] + propionate (n-c3:0) [extracellular space] <=> (s)-lactate [extracellular space] + propionate (n-c3:0) [cytosol]. Major Facilitator(MFS) TCDB:2.A.1.13.1, encoded by Slc16a1.
- H+ [extracellular space] + (s)-lactate [extracellular space] <=> H+ [cytosol] + (s)-lactate [cytosol]. L-lactate reversible transport via proton symport, encoded by Slc16a7 or Slc16a8 or Slc16a1 or Slc16a3 or Bsg.
- (s)-lactate [cytosol] + pyruvate [extracellular space] <=> pyruvate [cytosol] + (s)-lactate [extracellular space]. Major Facilitator(MFS) TCDB:2.A.1.13.1, encoded by Slc16a1.
- (s)-lactate [extracellular space] + retinoate [cytosol] <=> (s)-lactate [cytosol] + retinoate [extracellular space]. Lactate/retinoate extracellular transport, encoded by Slc16a1.
- prostaglandin a2 [extracellular space] <=> prostaglandin a2 [cytosol]. Organic anion transporter 5 Utilized transport, encoded by LOC100758921.
- oxalate [cytosol] + 2 sulfate [extracellular space] => 2 sulfate [cytosol] + oxalate [extracellular space]. sulfate transport via oxalate countertransport (2:1), encoded by Slc26a6 or Slc26a1 or Slc26a2.
- atp c10h12n5o13p3 [cytosol] + h2o [cytosol] + sphingosine 1-phosphate [cytosol] => H+ [cytosol] + phosphate [cytosol] + adp c10h12n5o10p2 [cytosol] + sphingosine 1-phosphate [extracellular space]. Export Mediated by ATP Binding Cassette (ABC) Transporters, encoded by Abcc1 or Abca1.
- sphingosine 1-phosphate [cytosol] <=> sphingosine 1-phosphate [extracellular space]. sphingosine-1-phosphate transport, encoded by Spns1 or Spns2 or Spns3.
- spermidine [extracellular space] <=> spermidine [cytosol]. SPMTDe transport, no gene assigned.
- spermine c10h30n4 [extracellular space] <=> spermine c10h30n4 [cytosol]. absorption for spermine across the basolateral side, encoded by Slc22a1.
- hypochlorous acid [cytosol] <=> hypochlorous acid [extracellular space]. SameRxns069, no gene assigned.
- alloxan [cytosol] <=> alloxan [extracellular space]. SameRxns117, no gene assigned.
- triglyceride [extracellular space] <=> triglyceride [cytosol]. triacylglycerol transport, no gene assigned.
- 2 sodium [extracellular space] + thymidine c10h14n2o5 [extracellular space] => 2 sodium [cytosol] + thymidine c10h14n2o5 [cytosol]. thymidine transport (1:2 Na/Thymd cotransport), encoded by LOC100758335.
- thymidine c10h14n2o5 [extracellular space] <=> thymidine c10h14n2o5 [cytosol]. thymd transport, encoded by Slc29a2 or LOC100754792.
- thymine c5h6n2o2 [extracellular space] <=> thymine c5h6n2o2 [cytosol]. thymine reversible transport via facilated diffusion, encoded by Slc29a2 or LOC100754792.
- 3 sodium [extracellular space] + thiosulfate [extracellular space] <=> 3 sodium [cytosol] + thiosulfate [cytosol]. thiosulfate transport via sodium symport, encoded by Slc13a1.
- uracil [extracellular space] <=> uracil [cytosol]. uracil transport via facilated diffusion, encoded by Slc29a2 or LOC100754792.
- urea ch4n2o [extracellular space] <=> urea ch4n2o [cytosol]. Urea transport via facilitate diffusion, encoded by LOC100773795 or LOC100774089 or Slc5a5 or Slc5a1 or Aqp8 or Aqp9 or Aqp10 or Aqp7 or Aqp3 or LOC113833667.
- uridine [extracellular space] <=> uridine [cytosol]. uridine facilated transport in cytosol, encoded by Slc29a2 or LOC100754792.
- omega hydroxy dodecanoate (n-c12:0) [extracellular space] <=> omega hydroxy dodecanoate (n-c12:0) [cytosol]. xenobiotic transport, no gene assigned.
- omega hydroxy tetradecanoate (n-c14:0) [extracellular space] <=> omega hydroxy tetradecanoate (n-c14:0) [cytosol]. xenobiotic transport, no gene assigned.
- atp c10h12n5o13p3 [cytosol] + h2o [cytosol] + 3alpha,7alpha,26-trihydroxy-5beta-cholestane [cytosol] => H+ [cytosol] + phosphate [cytosol] + adp c10h12n5o10p2 [cytosol] + 5beta-cholestane-3alpha,7alpha,26-triol [extracellular space]. Transport of 5Beta-Cholestane-3Alpha, 7Alpha, 26-Triol, Active Transport, encoded by Abcb11 or Abcc3 or Abcc2.
- cholesterol ester [extracellular space] <=> cholesterol ester [cytosol]. cholesterol ester transporter, no gene assigned.
- apoa1 [cytosol] <=> apoa1 [extracellular space]. ApoA1 vesicular transport, no gene assigned.
- h2o [endoplasmic reticulum] + atp c10h12n5o13p3 [endoplasmic reticulum] + bilirubin beta-diglucuronide [endoplasmic reticulum] => H+ [endoplasmic reticulum] + adp c10h12n5o10p2 [endoplasmic reticulum] + phosphate [endoplasmic reticulum] + bilirubin beta-diglucuronide [extracellular space]. ATP-binding Cassette (ABC) TCDB:3.A.1.208.9, encoded by Abcc3.
- FAD [extracellular space] <=> FAD [cytosol]. FAD trandport (Facilitated diffusion), no gene assigned.
- Uridine 5'-triphosphate [cytosol] <=> Uridine 5'-triphosphate [extracellular space]. Facilitated diffusion, no gene assigned.
- sodium [extracellular space] + citrate [extracellular space] => citrate [cytosol] + sodium [cytosol]. Tcdb:2.A.47.1.9 Tcdb:2.A.29.7.2, encoded by Slc25a1 or Slc13a5.
- atp c10h12n5o13p3 [cytosol] + h2o [cytosol] + arachidonic acid [cytosol] => H+ [cytosol] + phosphate [cytosol] + adp c10h12n5o10p2 [cytosol] + arachidonic acid [extracellular space]. ATP-binding Cassette (ABC) TCDB:3.A.1.211.1, encoded by Abca1.
- atp c10h12n5o13p3 [cytosol] + CoA [cytosol] + arachidonic acid [extracellular space] => amp c10h12n5o7p [cytosol] + diphosphate [cytosol] + c20:4-coa [cytosol]. Arachidonate (N-C18:1) Transport by FATP, encoded by Slc27a1 or Slc27a4 or Cd36.
- atp c10h12n5o13p3 [cytosol] + h2o [cytosol] + Linoleic Acid [cytosol] => H+ [cytosol] + phosphate [cytosol] + adp c10h12n5o10p2 [cytosol] + Linoleic Acid [extracellular space]. ATP-binding Cassette (ABC) TCDB:3.A.1.211.1, encoded by Abca1.
- atp c10h12n5o13p3 [cytosol] + h2o [cytosol] + reduced glutathione [cytosol] => H+ [cytosol] + phosphate [cytosol] + adp c10h12n5o10p2 [cytosol] + reduced glutathione [extracellular space]. ATP-binding Cassette (ABC) TCDB:3.A.1.208.15, encoded by Abcc5.
- atp c10h12n5o13p3 [cytosol] + h2o [cytosol] + glutathionyl-leuc4 [cytosol] => H+ [cytosol] + phosphate [cytosol] + adp c10h12n5o10p2 [cytosol] + glutathionyl-leuc4 [extracellular space]. ATP-binding Cassette (ABC) TCDB:3.A.1.208.15, encoded by Abcc5.
- atp c10h12n5o13p3 [cytosol] + h2o [cytosol] + s-glutathionyl-2-4-dinitrobenzene [cytosol] => H+ [cytosol] + phosphate [cytosol] + adp c10h12n5o10p2 [cytosol] + s-glutathionyl-2-4-dinitrobenzene [extracellular space]. ATP-binding Cassette (ABC) TCDB:3.A.1.208.15, encoded by Abcc5.
- atp c10h12n5o13p3 [cytosol] + h2o [cytosol] + s-glutathionyl-ethacrynic-acid [cytosol] => H+ [cytosol] + phosphate [cytosol] + adp c10h12n5o10p2 [cytosol] + s-glutathionyl-ethacrynic-acid [extracellular space]. ATP-binding Cassette (ABC) TCDB:3.A.1.208.15, encoded by Abcc5.
- atp c10h12n5o13p3 [cytosol] + h2o [cytosol] + urate c5h4n4o3 [cytosol] => H+ [cytosol] + phosphate [cytosol] + adp c10h12n5o10p2 [cytosol] + urate c5h4n4o3 [extracellular space]. ATP-binding Cassette (ABC) TCDB:3.A.1.208.7, encoded by Abcc4.
- peptidyl-l-lysine [cytosol] <=> peptidyl-l-lysine [extracellular space]. HMR 8023, no gene assigned.
- fumarate [extracellular space] <=> fumarate [cytosol]. Fumarate transport via diffusion (reversible), no gene assigned.
- atp c10h12n5o13p3 [cytosol] + h2o [cytosol] + trans-delta-2-heptadecanoic acid [cytosol] => H+ [cytosol] + phosphate [cytosol] + adp c10h12n5o10p2 [cytosol] + trans-delta-2-heptadecanoic acid [extracellular space]. Transport of Trans-Delta-2-Heptadecanoic Acid, Extracellular, no gene assigned.
- atp c10h12n5o13p3 [cytosol] + h2o [cytosol] + 12-dehydrocholic acid; 12-oxodeoxycholic acid; 12oxo-3alpha,7alpha-dihydroxy-5beta-cholan-24-oic acid [cytosol] => H+ [cytosol] + phosphate [cytosol] + adp c10h12n5o10p2 [cytosol] + 12-dehydrocholic acid; 12-oxodeoxycholic acid; 12oxo-3alpha,7alpha-dihydroxy-5beta-cholan-24-oic acid [extracellular space]. 12-Dehydrocholic acid ABC bile acid transporter, encoded by Abcc3 or Abcb11 or Abcc2 or Abcc4.
- 12-dehydrocholic acid; 12-oxodeoxycholic acid; 12oxo-3alpha,7alpha-dihydroxy-5beta-cholan-24-oic acid [extracellular space] + 2 sodium [extracellular space] => 12-dehydrocholic acid; 12-oxodeoxycholic acid; 12oxo-3alpha,7alpha-dihydroxy-5beta-cholan-24-oic acid [cytosol] + 2 sodium [cytosol]. 12-Dehydrocholic acid transport via sodium cotransport, encoded by Slc10a1 or Slc10a2.
- atp c10h12n5o13p3 [cytosol] + h2o [cytosol] + 3-dehydrochenodeoxychollyc acid; 7oxo-3alpha-hydroxy-5beta-cholan-24-oic acid [cytosol] => H+ [cytosol] + phosphate [cytosol] + adp c10h12n5o10p2 [cytosol] + 3-dehydrochenodeoxychollyc acid; 7oxo-3alpha-hydroxy-5beta-cholan-24-oic acid [extracellular space]. 3-Dehydrochenodeoxycholic acid ABC bile acid transporter, encoded by Abcc3 or Abcb11 or Abcc2 or Abcc4.
- 2 sodium [extracellular space] + 3-dehydrochenodeoxychollyc acid; 7oxo-3alpha-hydroxy-5beta-cholan-24-oic acid [extracellular space] => 2 sodium [cytosol] + 3-dehydrochenodeoxychollyc acid; 7oxo-3alpha-hydroxy-5beta-cholan-24-oic acid [cytosol]. 3-Dehydrochenodeoxycholic acid transport via sodium cotransport, encoded by Slc10a1 or Slc10a2.
- atp c10h12n5o13p3 [cytosol] + h2o [cytosol] + 3-dehydrocholic acid; 3oxo-7alpha,12alpha-dihydroxy-5beta-cholan-24-oic acid [cytosol] => H+ [cytosol] + phosphate [cytosol] + adp c10h12n5o10p2 [cytosol] + 3-dehydrocholic acid; 3oxo-7alpha,12alpha-dihydroxy-5beta-cholan-24-oic acid [extracellular space]. 3-Dehydrocholic acid  ABC bile acid transporter, encoded by Abcc3 or Abcb11 or Abcc2 or Abcc4.
- 2 sodium [extracellular space] + 3-dehydrocholic acid; 3oxo-7alpha,12alpha-dihydroxy-5beta-cholan-24-oic acid [extracellular space] => 2 sodium [cytosol] + 3-dehydrocholic acid; 3oxo-7alpha,12alpha-dihydroxy-5beta-cholan-24-oic acid [cytosol]. 3-Dehydrocholic acid  transport via sodium cotransport, encoded by Slc10a1 or Slc10a2.
- atp c10h12n5o13p3 [cytosol] + h2o [cytosol] + 7-dehydrochenodeoxycholic acid; 7oxo-3alpha-hydroxy-5beta-cholan-24-oic acid [cytosol] => H+ [cytosol] + phosphate [cytosol] + adp c10h12n5o10p2 [cytosol] + 7-dehydrochenodeoxycholic acid; 7oxo-3alpha-hydroxy-5beta-cholan-24-oic acid [extracellular space]. 7-Dehydrochenodeoxycholic acid ABC bile acid transporter, encoded by Abcc3 or Abcb11 or Abcc2 or Abcc4.
- 2 sodium [extracellular space] + 7-dehydrochenodeoxycholic acid; 7oxo-3alpha-hydroxy-5beta-cholan-24-oic acid [extracellular space] => 2 sodium [cytosol] + 7-dehydrochenodeoxycholic acid; 7oxo-3alpha-hydroxy-5beta-cholan-24-oic acid [cytosol]. 7-Dehydrochenodeoxycholic acid transport via sodium cotransport, encoded by Slc10a1 or Slc10a2.
- atp c10h12n5o13p3 [cytosol] + h2o [cytosol] + 7-dehydrocholic acid; 7-oxodeoxycholic acid; 7oxo-3alpha,12alpha-dihydroxy-5beta-cholan-24-oic acid [cytosol] => H+ [cytosol] + phosphate [cytosol] + adp c10h12n5o10p2 [cytosol] + 7-dehydrocholic acid; 7-oxodeoxycholic acid; 7oxo-3alpha,12alpha-dihydroxy-5beta-cholan-24-oic acid [extracellular space]. 7-Dehydrocholic acid ABC bile acid transporter, encoded by Abcc3 or Abcb11 or Abcc2 or Abcc4.
- 2 sodium [extracellular space] + 7-dehydrocholic acid; 7-oxodeoxycholic acid; 7oxo-3alpha,12alpha-dihydroxy-5beta-cholan-24-oic acid [extracellular space] => 2 sodium [cytosol] + 7-dehydrocholic acid; 7-oxodeoxycholic acid; 7oxo-3alpha,12alpha-dihydroxy-5beta-cholan-24-oic acid [cytosol]. 7-Dehydrocholic acid transport via sodium cotransport, encoded by Slc10a1 or Slc10a2.
- l-asparagine [cytosol] + sodium [extracellular space] + l-alanine [extracellular space] => l-alanine [cytosol] + sodium [cytosol] + l-asparagine [extracellular space]. L-alanine/L-asparagine Na-dependent exchange (Ala-L in), encoded by Slc1a5.
- l-alanine [cytosol] + sodium [extracellular space] + l-asparagine [extracellular space] => l-asparagine [cytosol] + sodium [cytosol] + l-alanine [extracellular space]. L-alanine/L-asparagine Na-dependent exchange (Asn-L in), encoded by Slc1a5.
- l-cysteine [cytosol] + sodium [extracellular space] + l-alanine [extracellular space] => l-alanine [cytosol] + l-cysteine [extracellular space] + sodium [cytosol]. L-alanine/L-cysteine Na-dependent exchange (Ala-L in), encoded by Slc1a4 or Slc1a5.
- l-alanine [cytosol] + l-cysteine [extracellular space] + sodium [extracellular space] => l-cysteine [cytosol] + sodium [cytosol] + l-alanine [extracellular space]. L-alanine/L-cysteine Na-dependent exchange (Cys-L in), encoded by Slc1a5.
- l-glutamine [cytosol] + sodium [extracellular space] + l-alanine [extracellular space] => l-alanine [cytosol] + sodium [cytosol] + l-glutamine [extracellular space]. L-alanine/L-glutamine Na-dependent exchange (Ala-L in), encoded by Slc1a5.
- l-alanine [cytosol] + sodium [extracellular space] + l-glutamine [extracellular space] => l-glutamine [cytosol] + sodium [cytosol] + l-alanine [extracellular space]. L-alanine/L-glutamine Na-dependent exchange (Gln-L in), encoded by Slc1a5.
- l-serine [cytosol] + sodium [extracellular space] + l-alanine [extracellular space] => l-alanine [cytosol] + sodium [cytosol] + l-serine [extracellular space]. L-alanine/L-serine Na-dependent exchange (Ala-L in), encoded by Slc1a5.
- l-alanine [cytosol] + sodium [extracellular space] + l-serine [extracellular space] => l-serine [cytosol] + sodium [cytosol] + l-alanine [extracellular space]. L-alanine/L-serine Na-dependent exchange (Ser-L in), encoded by Slc1a5.
- sodium [extracellular space] + l-alanine [extracellular space] => l-alanine [cytosol] + sodium [cytosol]. Alanine-Sodium symporter, encoded by Slc38a1 or Slc38a2 or Slc38a4.
- l-alanine [cytosol] + sodium [extracellular space] + l-threonine [extracellular space] => l-threonine [cytosol] + sodium [cytosol] + l-alanine [extracellular space]. L-alanine/L-threonine Na-dependent exchange (Thr-L in), encoded by Slc1a5.
- l-threonine [cytosol] + sodium [extracellular space] + l-alanine [extracellular space] => l-alanine [cytosol] + sodium [cytosol] + l-threonine [extracellular space]. L-alanine/L-threonine Na-dependent exchange (Ala-L in), encoded by Slc1a5.
- l-tryptophan [cytosol] + l-alanine [extracellular space] <=> l-alanine [cytosol] + l-tryptophan [extracellular space]. Amino Acid-Polyamine-Organocation (APC) TCDB:2.A.3.8.1, encoded by Slc7a5.
- l-tyrosine [cytosol] + l-alanine [extracellular space] <=> l-alanine [cytosol] + l-tyrosine [extracellular space]. Amino Acid-Polyamine-Organocation (APC) TCDB:2.A.3.8.1, encoded by Slc7a5.
- l-leucine [cytosol] + l-alanine [extracellular space] <=> l-alanine [cytosol] + l-leucine [extracellular space]. Amino Acid-Polyamine-Organocation (APC) TCDB:2.A.3.8.1, encoded by Slc7a5.
- l-proline [cytosol] + l-alanine [extracellular space] <=> l-alanine [cytosol] + l-proline [extracellular space]. Amino Acid-Polyamine-Organocation (APC) TCDB:2.A.3.8.1, encoded by Slc7a5.
- l-asparagine [cytosol] + l-alanine [extracellular space] <=> l-alanine [cytosol] + l-asparagine [extracellular space]. Amino Acid-Polyamine-Organocation (APC) TCDB:2.A.3.8.1, encoded by Slc7a5.
- l-homoserine [cytosol] + l-alanine [extracellular space] <=> l-alanine [cytosol] + l-homoserine [extracellular space]. Amino Acid-Polyamine-Organocation (APC) TCDB:2.A.3.8.1, encoded by Slc7a5.
- l-isoleucine [cytosol] + l-alanine [extracellular space] <=> l-alanine [cytosol] + l-isoleucine [extracellular space]. Amino Acid-Polyamine-Organocation (APC) TCDB:2.A.3.8.1, encoded by Slc7a5.
- l-alanine [cytosol] + sodium [extracellular space] + l-methionine [extracellular space] => l-methionine [cytosol] + sodium [cytosol] + l-alanine [extracellular space]. Y+LAT2 Utilized transport, encoded by Slc7a6 and Slc3a2.
- l-methionine [cytosol] + sodium [extracellular space] + l-alanine [extracellular space] => l-alanine [cytosol] + sodium [cytosol] + l-methionine [extracellular space]. Y+LAT2 Utilized transport, encoded by Slc7a6 and Slc3a2.
- l-alanine [cytosol] + sodium [extracellular space] + l-tryptophan [extracellular space] => l-tryptophan [cytosol] + sodium [cytosol] + l-alanine [extracellular space]. Y+LAT2 Utilized transport, encoded by Slc7a6 and Slc3a2.
- l-tryptophan [cytosol] + sodium [extracellular space] + l-alanine [extracellular space] => l-alanine [cytosol] + sodium [cytosol] + l-tryptophan [extracellular space]. Y+LAT2 Utilized transport, encoded by Slc7a6 and Slc3a2.
- l-alanine [cytosol] + sodium [extracellular space] + l-phenylalanine [extracellular space] => l-phenylalanine [cytosol] + sodium [cytosol] + l-alanine [extracellular space]. Y+LAT2 Utilized transport, encoded by Slc7a6 and Slc3a2.
- l-phenylalanine [cytosol] + sodium [extracellular space] + l-alanine [extracellular space] => l-alanine [cytosol] + sodium [cytosol] + l-phenylalanine [extracellular space]. Y+LAT2 Utilized transport, encoded by Slc7a6 and Slc3a2.
- l-alanine [cytosol] + sodium [extracellular space] + l-tyrosine [extracellular space] => l-tyrosine [cytosol] + sodium [cytosol] + l-alanine [extracellular space]. Y+LAT2 Utilized transport, encoded by Slc7a6 and Slc3a2.
- l-tyrosine [cytosol] + sodium [extracellular space] + l-alanine [extracellular space] => l-alanine [cytosol] + sodium [cytosol] + l-tyrosine [extracellular space]. Y+LAT2 Utilized transport, encoded by Slc7a6 and Slc3a2.
- l-alanine [cytosol] + l-leucine [extracellular space] + sodium [extracellular space] => l-leucine [cytosol] + sodium [cytosol] + l-alanine [extracellular space]. Y+LAT2 Utilized transport, encoded by Slc7a6 and Slc3a2.
- l-leucine [cytosol] + sodium [extracellular space] + l-alanine [extracellular space] => l-alanine [cytosol] + l-leucine [extracellular space] + sodium [cytosol]. Y+LAT2 Utilized transport, encoded by Slc7a6 and Slc3a2.
- l-alanine [cytosol] + sodium [extracellular space] + l-proline [extracellular space] => l-proline [cytosol] + sodium [cytosol] + l-alanine [extracellular space]. Y+LAT2 Utilized transport, encoded by Slc7a6 and Slc3a2.
- l-proline [cytosol] + sodium [extracellular space] + l-alanine [extracellular space] => l-alanine [cytosol] + sodium [cytosol] + l-proline [extracellular space]. Y+LAT2 Utilized transport, encoded by Slc7a6 and Slc3a2.
- l-alanine [cytosol] + sodium [extracellular space] + l-valine [extracellular space] => l-valine [cytosol] + sodium [cytosol] + l-alanine [extracellular space]. Y+LAT2 Utilized transport, encoded by Slc7a6 and Slc3a2.
- l-valine [cytosol] + sodium [extracellular space] + l-alanine [extracellular space] => l-alanine [cytosol] + sodium [cytosol] + l-valine [extracellular space]. Y+LAT2 Utilized transport, encoded by Slc7a6 and Slc3a2.
- l-alanine [cytosol] + sodium [extracellular space] + l-homoserine [extracellular space] => l-homoserine [cytosol] + sodium [cytosol] + l-alanine [extracellular space]. Y+LAT2 Utilized transport, encoded by Slc7a6 and Slc3a2.
- l-homoserine [cytosol] + sodium [extracellular space] + l-alanine [extracellular space] => l-alanine [cytosol] + sodium [cytosol] + l-homoserine [extracellular space]. Y+LAT2 Utilized transport, encoded by Slc7a6 and Slc3a2.
- l-alanine [cytosol] + sodium [extracellular space] + l-isoleucine [extracellular space] => l-isoleucine [cytosol] + sodium [cytosol] + l-alanine [extracellular space]. Y+LAT2 Utilized transport, encoded by Slc7a6 and Slc3a2.
- l-isoleucine [cytosol] + sodium [extracellular space] + l-alanine [extracellular space] => l-alanine [cytosol] + sodium [cytosol] + l-isoleucine [extracellular space]. Y+LAT2 Utilized transport, encoded by Slc7a6 and Slc3a2.
- l-alanine [cytosol] + l-lysinium(1+) [extracellular space] => l-lysinium(1+) [cytosol] + l-alanine [extracellular space]. Amino Acid-Polyamine-Organocation (APC) TCDB:2.A.3.8.15, encoded by (Slc7a6 or Slc7a9) and Slc3a2.
- l-lysinium(1+) [cytosol] + sodium [extracellular space] + l-alanine [extracellular space] => l-alanine [cytosol] + sodium [cytosol] + l-lysinium(1+) [extracellular space]. Y+LAT2 Utilized transport, encoded by Slc7a6 and Slc3a2.
- l-alanine [cytosol] + l-argininium(1+) [extracellular space] => l-argininium(1+) [cytosol] + l-alanine [extracellular space]. Amino Acid-Polyamine-Organocation (APC) TCDB:2.A.3.8.15, encoded by (Slc7a6 or Slc7a9) and Slc3a2.
- l-argininium(1+) [cytosol] + sodium [extracellular space] + l-alanine [extracellular space] => l-alanine [cytosol] + sodium [cytosol] + l-argininium(1+) [extracellular space]. Y+LAT2 Utilized transport, encoded by Slc7a6 and Slc3a2.
- l-alanine [cytosol] + l-histidine [extracellular space] => l-histidine [cytosol] + l-alanine [extracellular space]. Amino Acid-Polyamine-Organocation (APC) TCDB:2.A.3.8.15, encoded by (Slc7a6 or Slc7a9) and Slc3a2.
- ornithine [cytosol] + sodium [extracellular space] + l-alanine [extracellular space] => l-alanine [cytosol] + ornithine [extracellular space] + sodium [cytosol]. Y+LAT2 Utilized transport, encoded by Slc7a6 and Slc3a2.
- l-alanine [cytosol] + l-citrulline [extracellular space] => l-citrulline [cytosol] + l-alanine [extracellular space]. Amino Acid-Polyamine-Organocation (APC) TCDB:2.A.3.8.15, encoded by (Slc7a6 or Slc7a9) and Slc3a2.
- l-histidine [cytosol] + sodium [extracellular space] + l-alanine [extracellular space] => l-alanine [cytosol] + sodium [cytosol] + l-histidine [extracellular space]. Y+LAT2 Utilized transport, encoded by Slc7a6 and Slc3a2.
- sodium [extracellular space] + l-histidine [extracellular space] => l-histidine [cytosol] + sodium [cytosol]. L-histidine transport in via sodium symport, encoded by Slc38a1 or Slc38a2 or Slc38a4.
- l-histidine [extracellular space] <=> l-histidine [cytosol]. L-histidine transport via diffusion and Transport of L-Histidine by y+ transporter (HISCAT1), encoded by Slc7a5 and Slc3a2.
- l-histidine [cytosol] + l-lysinium(1+) [extracellular space] <=> l-lysinium(1+) [cytosol] + l-histidine [extracellular space]. Y+LAT2 Utilized transport, encoded by Slc7a6 and Slc3a2.
- l-histidine [cytosol] + sodium [extracellular space] + l-argininium(1+) [extracellular space] <=> l-argininium(1+) [cytosol] + sodium [cytosol] + l-histidine [extracellular space]. Y+LAT2 Utilized transport, encoded by Slc7a6 and Slc3a2.
- l-lysinium(1+) [cytosol] + l-argininium(1+) [extracellular space] <=> l-argininium(1+) [cytosol] + l-lysinium(1+) [extracellular space]. Arginine/Lysine exchanger (Arg in), encoded by (Slc7a6 and Slc3a2) or (Slc7a9 and Slc3a1).
- ornithine [cytosol] + l-argininium(1+) [extracellular space] <=> l-argininium(1+) [cytosol] + ornithine [extracellular space]. Y+LAT2 Utilized transport, encoded by Slc7a6 and Slc3a2.
- l-citrulline [cytosol] + l-argininium(1+) [extracellular space] <=> l-argininium(1+) [cytosol] + l-citrulline [extracellular space]. Y+LAT2 Utilized transport, encoded by Slc7a6 and Slc3a2.
- l-argininium(1+) [cytosol] + glycine [extracellular space] + sodium [extracellular space] => glycine [cytosol] + sodium [cytosol] + l-argininium(1+) [extracellular space]. Y+LAT2 Utilized transport, encoded by Slc7a6 and Slc3a2.
- n1-acetylspermidine [cytosol] + l-argininium(1+) [extracellular space] => l-argininium(1+) [cytosol] + n(1)-acetylspermidine [extracellular space]. Transport by Y+Lat-2 into Extracellular Space, encoded by Slc7a6 and Slc3a2.
- l-argininium(1+) [cytosol] + sodium [extracellular space] + l-glutamine [extracellular space] <=> l-glutamine [cytosol] + sodium [cytosol] + l-argininium(1+) [extracellular space]. Y+LAT2 Utilized transport, encoded by Slc7a6 and Slc3a2.
- l-argininium(1+) [cytosol] + sodium [extracellular space] + l-methionine [extracellular space] <=> l-methionine [cytosol] + sodium [cytosol] + l-argininium(1+) [extracellular space]. Y+LAT2 Utilized transport, encoded by Slc7a6 and Slc3a2.
- l-argininium(1+) [cytosol] + l-cysteine [extracellular space] + sodium [extracellular space] <=> l-cysteine [cytosol] + sodium [cytosol] + l-argininium(1+) [extracellular space]. Y+LAT2 Utilized transport, encoded by Slc7a6 and Slc3a2.
- l-argininium(1+) [cytosol] + l-leucine [extracellular space] + sodium [extracellular space] <=> l-leucine [cytosol] + sodium [cytosol] + l-argininium(1+) [extracellular space]. Y+LAT2 / Y+LAT1 Utilized transport, encoded by (Slc7a6 and Slc3a2) or (Slc7a7 and Slc3a2).
- glycine [cytosol] + l-argininium(1+) [extracellular space] => l-argininium(1+) [cytosol] + glycine [extracellular space]. Amino Acid-Polyamine-Organocation (APC) TCDB:2.A.3.8.15, encoded by (Slc7a6 or Slc7a9) and Slc3a2.
- l-argininium(1+) [cytosol] + sodium [extracellular space] + l-serine [extracellular space] => l-serine [cytosol] + sodium [cytosol] + l-argininium(1+) [extracellular space]. Y+LAT2 Utilized transport, encoded by Slc7a6 and Slc3a2.
- l-glutamine [cytosol] + l-argininium(1+) [extracellular space] => l-argininium(1+) [cytosol] + l-glutamine [extracellular space]. Amino Acid-Polyamine-Organocation (APC) TCDB:2.A.3.8.15, encoded by (Slc7a6 or Slc7a9) and Slc3a2.
- l-argininium(1+) [cytosol] + sodium [extracellular space] + l-tryptophan [extracellular space] => l-tryptophan [cytosol] + sodium [cytosol] + l-argininium(1+) [extracellular space]. Y+LAT2 Utilized transport, encoded by Slc7a6 and Slc3a2.
- l-serine [cytosol] + l-argininium(1+) [extracellular space] => l-argininium(1+) [cytosol] + l-serine [extracellular space]. Amino Acid-Polyamine-Organocation (APC) TCDB:2.A.3.8.15, encoded by (Slc7a6 or Slc7a9) and Slc3a2.
- l-argininium(1+) [cytosol] + sodium [extracellular space] + l-phenylalanine [extracellular space] => l-phenylalanine [cytosol] + sodium [cytosol] + l-argininium(1+) [extracellular space]. Y+LAT2 Utilized transport, encoded by Slc7a6 and Slc3a2.
- l-methionine [cytosol] + l-argininium(1+) [extracellular space] => l-argininium(1+) [cytosol] + l-methionine [extracellular space]. Amino Acid-Polyamine-Organocation (APC) TCDB:2.A.3.8.15, encoded by (Slc7a6 or Slc7a9) and Slc3a2.
- l-argininium(1+) [cytosol] + sodium [extracellular space] + l-tyrosine [extracellular space] => l-tyrosine [cytosol] + sodium [cytosol] + l-argininium(1+) [extracellular space]. Y+LAT2 Utilized transport, encoded by Slc7a6 and Slc3a2.
- l-tryptophan [cytosol] + l-argininium(1+) [extracellular space] => l-argininium(1+) [cytosol] + l-tryptophan [extracellular space]. Amino Acid-Polyamine-Organocation (APC) TCDB:2.A.3.8.15, encoded by (Slc7a6 or Slc7a9) and Slc3a2.
- l-argininium(1+) [cytosol] + sodium [extracellular space] + l-proline [extracellular space] => l-proline [cytosol] + sodium [cytosol] + l-argininium(1+) [extracellular space]. Y+LAT2 Utilized transport, encoded by Slc7a6 and Slc3a2.
- l-phenylalanine [cytosol] + l-argininium(1+) [extracellular space] => l-argininium(1+) [cytosol] + l-phenylalanine [extracellular space]. Amino Acid-Polyamine-Organocation (APC) TCDB:2.A.3.8.15, encoded by (Slc7a6 or Slc7a9) and Slc3a2.
- l-argininium(1+) [cytosol] + sodium [extracellular space] + l-asparagine [extracellular space] => l-asparagine [cytosol] + sodium [cytosol] + l-argininium(1+) [extracellular space]. Y+LAT2 Utilized transport, encoded by Slc7a6 and Slc3a2.
- l-tyrosine [cytosol] + l-argininium(1+) [extracellular space] => l-argininium(1+) [cytosol] + l-tyrosine [extracellular space]. Amino Acid-Polyamine-Organocation (APC) TCDB:2.A.3.8.15, encoded by (Slc7a6 or Slc7a9) and Slc3a2.
- l-argininium(1+) [cytosol] + sodium [extracellular space] + l-valine [extracellular space] => l-valine [cytosol] + sodium [cytosol] + l-argininium(1+) [extracellular space]. Y+LAT2 Utilized transport, encoded by Slc7a6 and Slc3a2.
- l-cysteine [cytosol] + l-argininium(1+) [extracellular space] => l-argininium(1+) [cytosol] + l-cysteine [extracellular space]. Amino Acid-Polyamine-Organocation (APC) TCDB:2.A.3.8.15, encoded by (Slc7a6 or Slc7a9) and Slc3a2.
- l-argininium(1+) [cytosol] + sodium [extracellular space] + l-threonine [extracellular space] => l-threonine [cytosol] + sodium [cytosol] + l-argininium(1+) [extracellular space]. Y+LAT2 Utilized transport, encoded by Slc7a6 and Slc3a2.
- l-leucine [cytosol] + l-argininium(1+) [extracellular space] => l-argininium(1+) [cytosol] + l-leucine [extracellular space]. Amino Acid-Polyamine-Organocation (APC) TCDB:2.A.3.8.15, encoded by (Slc7a6 or Slc7a9) and Slc3a2.
- l-argininium(1+) [cytosol] + sodium [extracellular space] + l-homoserine [extracellular space] => l-homoserine [cytosol] + sodium [cytosol] + l-argininium(1+) [extracellular space]. Y+LAT2 Utilized transport, encoded by Slc7a6 and Slc3a2.
- l-proline [cytosol] + l-argininium(1+) [extracellular space] => l-argininium(1+) [cytosol] + l-proline [extracellular space]. Amino Acid-Polyamine-Organocation (APC) TCDB:2.A.3.8.15, encoded by (Slc7a6 or Slc7a9) and Slc3a2.
- l-argininium(1+) [cytosol] + sodium [extracellular space] + l-isoleucine [extracellular space] => l-isoleucine [cytosol] + sodium [cytosol] + l-argininium(1+) [extracellular space]. Y+LAT2 Utilized transport, encoded by Slc7a6 and Slc3a2.
- l-asparagine [cytosol] + l-argininium(1+) [extracellular space] => l-argininium(1+) [cytosol] + l-asparagine [extracellular space]. Amino Acid-Polyamine-Organocation (APC) TCDB:2.A.3.8.15, encoded by (Slc7a6 or Slc7a9) and Slc3a2.
- l-cysteine [cytosol] + sodium [extracellular space] + l-asparagine [extracellular space] => l-asparagine [cytosol] + l-cysteine [extracellular space] + sodium [cytosol]. L-cysteine/L-asparagine Na-dependent exchange (Asn-L in), encoded by Slc1a5.
- l-asparagine [cytosol] + l-cysteine [extracellular space] + sodium [extracellular space] => l-cysteine [cytosol] + sodium [cytosol] + l-asparagine [extracellular space]. L-cysteine/L-asparagine Na-dependent exchange (Cys-L in), encoded by Slc1a5.
- l-glutamine [cytosol] + sodium [extracellular space] + l-asparagine [extracellular space] => l-asparagine [cytosol] + sodium [cytosol] + l-glutamine [extracellular space]. L-glutamine/L-asparagine Na-dependent exchange (Asn-L in), encoded by Slc1a5.
- l-asparagine [cytosol] + sodium [extracellular space] + l-glutamine [extracellular space] => l-glutamine [cytosol] + sodium [cytosol] + l-asparagine [extracellular space]. L-glutamine/L-asparagine Na-dependent exchange (Gln-L in), encoded by Slc1a5.
- l-serine [cytosol] + sodium [extracellular space] + l-asparagine [extracellular space] => l-asparagine [cytosol] + sodium [cytosol] + l-serine [extracellular space]. L-serine/L-asparagine Na-dependent exchange (Asn-L in), encoded by Slc1a5.
- l-asparagine [cytosol] + sodium [extracellular space] + l-serine [extracellular space] => l-serine [cytosol] + sodium [cytosol] + l-asparagine [extracellular space]. L-serine/L-asparagine Na-dependent exchange (Ser-L in), encoded by Slc1a5.
- sodium [extracellular space] + l-asparagine [extracellular space] => l-asparagine [cytosol] + sodium [cytosol]. L-asparagine transport in via sodium symport, encoded by Slc38a1 or Slc38a2 or Slc38a4.
- l-asparagine [cytosol] + sodium [extracellular space] + l-threonine [extracellular space] => l-threonine [cytosol] + sodium [cytosol] + l-asparagine [extracellular space]. L-threonine/L-asparagine Na-dependent exchange (Thr-L in), encoded by Slc1a5.